Pantothenate and CoA biosynthesis in Stutzerimonas stutzeri
Subsystem of KBase model GCF_000590475.1, a genome-scale metabolic model of Stutzerimonas stutzeri. It holds 12 reactions and 12 genes.
The model file names no subsystems; reactions are grouped by the subsystem or pathway that their identifiers have in BiGG, VMH, KEGG or MetaCyc, so a group may be only a fragment of its pathway.

1. ATP:pantothenate 4'-phosphotransferase (rxn12510_c0), EC 2.7.1.33
   ATP + PAN ⇌ ADP + H+ + 4-phosphopantothenate  (cytosol)
   Genes: CH92_RS03100

2. (R)-4'-Phosphopantothenate:L-cysteine ligase (rxn09177_c0), EC 6.3.2.5
   CTP + L-Cysteine + 4-phosphopantothenate → PPi + CMP + 2 H+ + (R)-4'-Phosphopantothenoyl-L-cysteine  (cytosol)
   Genes: CH92_RS02015

3. N-[(R)-4'-Phosphopantothenoyl]-L-cysteine carboxy-lyase (rxn02341_c0), EC 4.1.1.36
   H+ + (R)-4'-Phosphopantothenoyl-L-cysteine → CO2 + Phosphopantetheine  (cytosol)
   Genes: CH92_RS02015

4. ATP:pantetheine-4'-phosphate adenylyltransferase (rxn02175_c0), EC 2.7.7.3
   ATP + Phosphopantetheine ⇌ PPi + Dephospho-CoA  (cytosol)
   Genes: CH92_RS19505

5. ATP:dephospho-CoA 3'-phosphotransferase (rxn00100_c0), EC 2.7.1.24
   ATP + Dephospho-CoA → ADP + CoA + H+  (cytosol)
   Genes: CH92_RS16650

6. (R)-4'-Phosphopantothenate:L-cysteine ligase (rxn12512_c0), EC 6.3.2.5, 6.3.2.51
   ATP + L-Cysteine + 4-phosphopantothenate → PPi + AMP + 2 H+ + (R)-4'-Phosphopantothenoyl-L-cysteine  (cytosol)
   Genes: CH92_RS02015

7. (R)-Pantoate:NADP+ 2-oxidoreductase (rxn01790_c0), EC 1.1.1.169
   NADP + Pantoate ⇌ NADPH + H+ + 2-Dehydropantoate  (cytosol)
   Genes: CH92_RS16335 or (CH92_RS08870 and CH92_RS15970)

8. 5,10-Methylenetetrahydrofolate:3-methyl-2-oxobutanoate hydroxymethyltransferase (rxn00912_c0), EC 2.1.2.11
   H2O + 3-Methyl-2-oxobutanoate + 5-10-Methylenetetrahydrofolate ⇌ Tetrahydrofolate + 2-Dehydropantoate  (cytosol)
   Genes: CH92_RS04645

9. 2,3-Dihydroxy-3-methylbutanoate:NADP+ oxidoreductase (isomerizing) (rxn02186_c0), EC 1.1.1.86
   NADPH + H+ + ALCTT ⇌ NADP + 2,3-Dihydroxy-isovalerate  (cytosol)
   Genes: CH92_RS16335

10. 2,3-Dihydroxy-3-methylbutanoate hydro-lyase (rxn00898_c0), EC 4.2.1.9
   2,3-Dihydroxy-isovalerate → H2O + 3-Methyl-2-oxobutanoate  (cytosol)
   Genes: CH92_RS19560 and CH92_RS21045

11. [Acyl-carrier-protein] 4'-pantetheine-phosphohydrolase (rxn06022_c0), EC 3.1.4.14
   H2O + ACP → 2 H+ + Phosphopantetheine + apo-ACP  (cytosol)
   Genes: CH92_RS04920

12. CoA:apo-[acyl-carrier-protein] pantetheinephosphotransferase (rxn06023_c0), EC 2.7.8.-, 2.7.8.7
   CoA + apo-ACP ⇌ Adenosine 3-5-bisphosphate + ACP  (cytosol)
   Genes: CH92_RS14310

Genes: CH92_RS02015, CH92_RS19560, CH92_RS21045, CH92_RS16650, CH92_RS19505, CH92_RS04920, CH92_RS14310, CH92_RS03100, CH92_RS16335, CH92_RS08870, CH92_RS15970, CH92_RS04645